A KEGG organism pathway
Organism: Vigna angularis (adzuki bean) (Eukaryotes > Plants > Eudicots > Pea family) (part 10 of 12)
Projected from a reference pathway through KEGG orthologs, so not all of it need apply to this organism.

Further reactions:
* NAD+ <=> NADP+. ATP + NAD+ <=> ADP + NADP+ (R00104, EC 2.7.1.23). Catalysed by NAD+ kinase: 108331888, 108333175, 108338054, 108340697.
* NAD+ <=> Nicotinamide. NAD+ + Histone N6-acetyl-L-lysine + H2O <=> Nicotinamide + Histone-L-lysine + O-Acetyl-ADP-ribose + H+ (R10633, EC 2.3.1.286). Catalysed by NAD-dependent protein deacetylase/lipoamidase sirtuin 4: 108329959; NAD-dependent protein deacetylase sirtuin 6: 108343079.
* NAD+ <=> Nicotinamide. NAD+ + Protein N6-acetyl-L-lysine + H2O <=> Nicotinamide + Protein lysine + O-Acetyl-ADP-ribose + H+ (R10634, EC 2.3.1.286). Catalysed by NAD-dependent protein deacetylase/lipoamidase sirtuin 4: 108329959; NAD-dependent protein deacetylase sirtuin 6: 108343079.
* dGDP <=> dGTP. dGTP + Pyruvate <=> dGDP + Phosphoenolpyruvate (R01858, EC 2.7.1.40). Catalysed by pyruvate kinase: 108319055, 108322353, 108324012, 108324867, 108325828, 108325974, 108326029, 108326664, 108335866, 108345127, 108346033, 108347811.
* dGDP <=> dGMP. ATP + dGMP <=> ADP + dGDP (R02090, EC 2.7.4.8). Catalysed by guanylate kinase: 108324113, 108329405, 108342779.
* dCDP <=> dCMP. ATP + dCMP <=> ADP + dCDP (R01665, EC 2.7.4.14). Catalysed by UMP-CMP kinase: 108340271, 108346253.
* dCDP <=> dCMP. dCDP + H2O <=> dCMP + Orthophosphate (R01667, EC 3.6.1.12). Catalysed by dCTP diphosphatase: 108319209, 108327961, 108340421.
* Links Enzyme N6-(lipoyl)lysine + 4-Methyl-2-oxopentanoate and [Dihydrolipoyllysine-residue (2-methylpropanoyl)transferase] S-(3-methylbutanoyl)dihydrolipoyllysine. 4-Methyl-2-oxopentanoate + Enzyme N6-(lipoyl)lysine <=> [Dihydrolipoyllysine-residue (2-methylpropanoyl)transferase] S-(3-methylbutanoyl)dihydrolipoyllysine + CO2 (R01702, EC 1.2.4.4). Catalysed by 2-oxoisovalerate dehydrogenase E1 component subunit alpha: 108330711, 108332201; 2-oxoisovalerate dehydrogenase E1 component subunit beta: 108346238.
* (22S)-22-Hydroxycampest-4-en-3-one <=> Campest-4-en-3-one. Campest-4-en-3-one + Oxygen + [Reduced NADPH---hemoprotein reductase] <=> (22S)-22-Hydroxycampest-4-en-3-one + [Oxidized NADPH---hemoprotein reductase] + H2O (R07452, EC 1.14.14.178). Catalysed by steroid 22S-hydroxylase: 108334671, 108335822.
* 22alpha-Hydroxy-5alpha-campestan-3-one <=> 5alpha-Campestan-3-one. 5alpha-Campestan-3-one + Oxygen + [Reduced NADPH---hemoprotein reductase] <=> 22alpha-Hydroxy-5alpha-campestan-3-one + [Oxidized NADPH---hemoprotein reductase] + H2O (R07453, EC 1.14.14.178). Catalysed by steroid 22S-hydroxylase: 108334671, 108335822.
* 6-Deoxoteasterone <=> 6-Deoxocathasterone. 6-Deoxocathasterone + Oxygen <=> 6-Deoxoteasterone + H2O (R07448, EC 1.14.-.-). Catalysed by 3-epi-6-deoxocathasterone 23-monooxygenase: 108335338, 108336674; 3-epi-6-deoxocathasterone 23-monooxygenase: 108323332.
* 3-Dehydro-6-deoxoteasterone <=> 6-Deoxoteasterone. 6-Deoxoteasterone + [Reduced NADPH---hemoprotein reductase] + Oxygen <=> 3-Dehydro-6-deoxoteasterone + [Oxidized NADPH---hemoprotein reductase] + 2 H2O (R12965, EC 1.14.19.79). Catalysed by 3beta,22alpha-dihydroxysteroid 3-dehydrogenase: 108329739, 108336275.
* 1,4-beta-D-Mannan <=> D-Mannose. 1,4-beta-D-Mannan + (n-1) H2O <=> n D-Mannose (R01332, EC 3.2.1.78). Catalysed by mannan endo-1,4-beta-mannosidase: 108321352, 108326985, 108328051, 108328418, 108328641, 108335131, 108337135, 108340231, 108343025, 108345974, 108347538.
* GDP-mannose <=> GDP-L-gulose (R07672, EC 5.1.3.18). Catalysed by GDP-D-mannose 3', 5'-epimerase: 108343687, 108345806.
* GDP-L-gulose <=> GDP-L-galactose (R07673, EC 5.1.3.-). Catalysed by GDP-D-mannose 3', 5'-epimerase: 108343687, 108345806.
* Ascorbate <=> Dehydroascorbate. Oxygen + 2 Ascorbate <=> 2 Dehydroascorbate + 2 H2O (R00068, EC 1.10.3.3). Catalysed by L-ascorbate oxidase: 108320002, 108320003, 108320751, 108320752, 108327604, 108336539, 108340690, 128193318, 128194124.
* Ascorbate <=> Monodehydroascorbate. NAD+ + 2 Ascorbate <=> NADH + 2 Monodehydroascorbate + H+ (R00095, EC 1.6.5.4). Catalysed by monodehydroascorbate reductase (NADH): 108326480, 108329681, 108347624.
* Ascorbate <=> Dehydroascorbate. Ascorbate + Hydrogen peroxide <=> Dehydroascorbate + 2 H2O (R00644, EC 1.11.1.11). Catalysed by L-ascorbate peroxidase: 108321266, 108321268, 108330815, 108331841, 108340597, 108340692.
* Ascorbate <=> Dehydroascorbate. Dehydroascorbate + 2 Glutathione <=> Glutathione disulfide + Ascorbate (R01108, EC 1.8.5.1). Catalysed by glutathione dehydrogenase/transferase: 108324205, 108329329.
* Ascorbate <=> Monodehydroascorbate. 2 Ascorbate + Hydrogen peroxide <=> 2 Monodehydroascorbate + 2 H2O (R09540, EC 1.11.1.11). Catalysed by L-ascorbate peroxidase: 108321266, 108321268, 108330815, 108331841, 108340597, 108340692.
* Formate <=> CO2. Formate + NAD+ <=> H+ + CO2 + NADH (R00519, EC 1.17.1.9). Catalysed by formate dehydrogenase: 108344688, 108346031.
* Oxalate <=> Oxalyl-CoA. ATP + Oxalate + CoA <=> AMP + Diphosphate + Oxalyl-CoA (R01558, EC 6.2.1.8). Catalysed by oxalate---CoA ligase: 108323302, 108324220, 108341748.
* 4-Guanidinobutanamide <=> 4-Guanidinobutanoate. 4-Guanidinobutanamide + H2O <=> 4-Guanidinobutanoate + Ammonia (R03180, EC 3.5.1.4). Catalysed by amidase: 108338260, 108345828.
* Indole <=> L-Tryptophan. L-Serine + Indole <=> L-Tryptophan + H2O (R00674, EC 4.2.1.20). Catalysed by tryptophan synthase alpha chain: 108344742, 108348001; tryptophan synthase beta chain: 108319913, 108341159, 108343394, 128194270; tryptophan synthase beta chain: 108344675.
* Pyridoxal phosphate <=> Pyridoxamine phosphate. Pyridoxamine phosphate + H2O + Oxygen <=> Pyridoxal phosphate + Ammonia + Hydrogen peroxide (R00277, EC 1.4.3.5). Catalysed by pyridoxamine 5'-phosphate oxidase: 108319240.
* Pyridoxamine phosphate <=> Pyridoxamine. ATP + Pyridoxamine <=> ADP + Pyridoxamine phosphate (R02493, EC 2.7.1.35). Catalysed by pyridoxine kinase: 108329611.
* Pyridoxamine phosphate <=> Pyridoxamine. Pyridoxamine + Orthophosphate <=> Pyridoxamine phosphate + H2O (R02494, EC 3.1.3.74). Catalysed by pyridoxal phosphate phosphatase PHOSPHO2: 108320154, 108320549, 108320646, 108320647, 108332949, 108333538, 108347014, 108347830, 128195595.
* D-Gluconic acid <=> 6-Phospho-D-gluconate. ATP + D-Gluconic acid <=> ADP + 6-Phospho-D-gluconate (R01737, EC 2.7.1.12). Catalysed by gluconokinase: 108321416.
* O-Phospho-L-serine <=> L-Cysteine. O-Phospho-L-serine + Hydrogen sulfide <=> L-Cysteine + Orthophosphate (R07274, EC 2.5.1.47). Catalysed by cysteine synthase: 108319732, 108320871, 108338537, 108343599, 108343778, 108345821.
* N-Formyl-4-amino-5-aminomethyl-2-methylpyrimidine <=> 4-Amino-5-aminomethyl-2-methylpyrimidine. N-Formyl-4-amino-5-aminomethyl-2-methylpyrimidine + H2O <=> 4-Amino-5-aminomethyl-2-methylpyrimidine + Formate (R11313, EC 3.5.1.-). Catalysed by formylaminopyrimidine deformylase / aminopyrimidine aminohydrolase: 108333422.
* 4-Amino-5-aminomethyl-2-methylpyrimidine <=> 4-Amino-5-hydroxymethyl-2-methylpyrimidine. 4-Amino-5-aminomethyl-2-methylpyrimidine + H2O <=> 4-Amino-5-hydroxymethyl-2-methylpyrimidine + Ammonia (R09993, EC 3.5.99.-). Catalysed by formylaminopyrimidine deformylase / aminopyrimidine aminohydrolase: 108333422; thiamine phosphate phosphatase / amino-HMP aminohydrolase: 108323119.
* Androstenedione <=> 5alpha-Androstane-3,17-dione. 5alpha-Androstane-3,17-dione + NADP+ <=> Androstenedione + NADPH + H+ (R10242, EC 1.3.1.22). Catalysed by 3-oxo-5-alpha-steroid 4-dehydrogenase 3 / polyprenol reductase: 108324616, 108339543.
* Estrone <=> Estradiol-17beta. Estradiol-17beta + NAD+ <=> Estrone + NADH + H+ (R02352, EC 1.1.1.62). Catalysed by 17beta-estradiol 17-dehydrogenase / very-long-chain 3-oxoacyl-CoA reductase: 108326779, 108328129, 108338600.
* Estriol <=> 16alpha-Hydroxyestrone. Estriol + NAD+ <=> 16alpha-Hydroxyestrone + NADH + H+ (R04681, EC 1.1.1.62). Catalysed by 17beta-estradiol 17-dehydrogenase / very-long-chain 3-oxoacyl-CoA reductase: 108326779, 108328129, 108338600.
* Estriol <=> 16alpha-Hydroxyestrone. Estriol + NADP+ <=> 16alpha-Hydroxyestrone + NADPH + H+ (R04682, EC 1.1.1.62). Catalysed by 17beta-estradiol 17-dehydrogenase / very-long-chain 3-oxoacyl-CoA reductase: 108326779, 108328129, 108338600.
* Estrone <=> Estradiol-17beta. Estradiol-17beta + NADP+ <=> Estrone + NADPH + H+ (R02353, EC 1.1.1.62). Catalysed by 17beta-estradiol 17-dehydrogenase / very-long-chain 3-oxoacyl-CoA reductase: 108326779, 108328129, 108338600.
* Thymidine <=> dTMP. ATP + Thymidine <=> ADP + dTMP (R01567, EC 2.7.1.21). Catalysed by thymidine kinase: 108319778, 108343391.
* dTMP <=> dTDP. dTDP + H2O <=> dTMP + Orthophosphate (R02092, EC 3.6.1.5). Catalysed by apyrase: 108335803; apyrase: 108327508, 108327837, 108328030, 108329048, 108345811.
* dTDP <=> dTTP. dTTP + H2O <=> dTDP + Orthophosphate (R02095, EC 3.6.1.5). Catalysed by apyrase: 108335803; apyrase: 108327508, 108327837, 108328030, 108329048, 108345811.
* dTTP <=> dTMP. dTTP + H2O <=> dTMP + Diphosphate (R11323, EC 3.6.1.9). Catalysed by ectonucleotide pyrophosphatase/phosphodiesterase family member 1/3: 108322900, 108345865.
* Thymidine <=> dTMP. dTMP + H2O <=> Thymidine + Orthophosphate (R01569, EC 3.1.3.5, 3.1.3.89). Catalysed by 5'/3'-nucleotidase: 108320794, 108323318, 108331114, 108333090; 5'-deoxynucleotidase: 108321554, 108335155, 108335965.
* 8-Amino-7-oxononanoate <=> 7,8-Diaminononanoate. Spermidine + 8-Amino-7-oxononanoate <=> N-(3-Aminopropyl)-4-aminobutanal + 7,8-Diaminononanoate (R13517, EC 2.6.1.127). Catalysed by bifunctional dethiobiotin synthetase / spermidine---8-amino-7-oxononanoate transaminase: 108322165.
* 7,8-Diaminononanoate <=> 8-Amino-7-(carboxyamino)nonanoate. 7,8-Diaminononanoate + CO2 <=> 8-Amino-7-(carboxyamino)nonanoate (R12933, EC 6.3.3.3). Catalysed by bifunctional dethiobiotin synthetase / spermidine---8-amino-7-oxononanoate transaminase: 108322165.
* Biotin <=> Biotinyl-5'-AMP. ATP + Biotin <=> Diphosphate + Biotinyl-5'-AMP (R01074, EC 6.3.4.10, 6.3.4.11, 6.3.4.15, 6.3.4.9). Catalysed by biotin---protein ligase: 108330832.
* Biotinyl-5'-AMP <=> Holo-[carboxylase]. Biotinyl-5'-AMP + Apo-[carboxylase] <=> AMP + Holo-[carboxylase] (R05145, EC 6.3.4.10, 6.3.4.11, 6.3.4.15, 6.3.4.9). Catalysed by biotin---protein ligase: 108330832.
* Allantoate <=> (S)-Ureidoglycine. Allantoate + H2O <=> (S)-Ureidoglycine + Ammonia + CO2 (R02423, EC 3.5.3.9). Catalysed by allantoate deiminase: 108321145.
* (S)-Ureidoglycine <=> (S)-Ureidoglycolate. (S)-Ureidoglycine + H2O <=> (S)-Ureidoglycolate + Ammonia (R05554, EC 3.5.3.26). Catalysed by (S)-ureidoglycine aminohydrolase: 108319681.
* (S)-Ureidoglycolate <=> Ammonia + Glyoxylate. (S)-Ureidoglycolate + H2O <=> Glyoxylate + 2 Ammonia + CO2 (R00469, EC 3.5.1.116). Catalysed by ureidoglycolate amidohydrolase: 108324130.
* Urea <=> HCO3-. Urea + 2 H2O <=> HCO3- + 2 Ammonia (R13420, EC 3.5.1.5). Catalysed by urease: 108326849.
* HCO3- <=> CO2. HCO3- + H+ <=> CO2 + H2O (R10092, EC 4.2.1.1). Catalysed by carbonic anhydrase: 108331116, 108331781, 108336064, 108338372, 108341118, 108346026; carbonic anhydrase: 108320230, 108322004, 108322387, 108325484, 108325718, 108330252, 108331308, 108333740, 108333790.
* ADP-glucose <=> D-Glucose 1-phosphate. ADP-glucose + H2O <=> AMP + D-Glucose 1-phosphate (R00951, EC 3.6.1.21). Catalysed by ADP-sugar diphosphatase: 108342720.
* Starch <=> Dextrin. Starch <=> Dextrin + Maltose (R02112, EC 3.2.1.1, 3.2.1.2). Catalysed by alpha-amylase: 108323060, 108338483, 108345144, 108345242, 108346293; beta-amylase: 108321171, 108322970, 108324115, 108332490, 108332883, 108334681, 108335757, 108340553, 108345955.
* Maltodextrin <=> Maltose. Maltodextrin + H2O <=> Maltose (R11262, EC 3.2.1.1, 3.2.1.2). Catalysed by alpha-amylase: 108323060, 108338483, 108345144, 108345242, 108346293; beta-amylase: 108321171, 108322970, 108324115, 108332490, 108332883, 108334681, 108335757, 108340553, 108345955.
* Maltose <=> D-Glucose. Maltose + H2O <=> 2 D-Glucose (R00028, EC 3.2.1.20). Catalysed by alpha-glucosidase: 108340897, 108340995.
* Maltose <=> D-Glucose. Amylose + n D-Glucose <=> n Maltose (R05196, EC 2.4.1.25). Catalysed by 4-alpha-glucanotransferase: 108327535, 108331871.
* 6-Pyruvoyltetrahydropterin <=> 6-Lactoyl-5,6,7,8-tetrahydropterin. 6-Lactoyl-5,6,7,8-tetrahydropterin + NADP+ <=> 6-Pyruvoyltetrahydropterin + NADPH + H+ (R04285, EC 1.1.1.184). Catalysed by carbonyl reductase 1: 108323779, 108335170, 108337975.
* 7,8-Dihydrobiopterin <=> Sepiapterin. 7,8-Dihydrobiopterin + NADP+ <=> Sepiapterin + NADPH + H+ (R02975, EC 1.1.1.184). Catalysed by carbonyl reductase 1: 108323779, 108335170, 108337975.
* 4a-Hydroxytetrahydrobiopterin <=> Dihydrobiopterin. 4a-Hydroxytetrahydrobiopterin <=> Dihydrobiopterin + H2O (R04734, EC 4.2.1.96). Catalysed by 4a-hydroxytetrahydrobiopterin dehydratase: 108325198, 108336350, 108341217.
* O-Acetyl-L-serine <=> S-Sulfo-L-cysteine. O-Acetyl-L-serine + Thiosulfate <=> S-Sulfo-L-cysteine + Acetate (R03132, EC 2.5.1.144). Catalysed by S-sulfo-L-cysteine synthase (O-acetyl-L-serine-dependent): 108327785.
* Naringenin <=> Naringenin 7-O-beta-D-glucoside. Naringenin 7-O-beta-D-glucoside + H2O <=> Naringenin + beta-D-Glucose (R13081, EC 3.2.1.21). Catalysed by beta-glucosidase: 108326458, 108328189, 108336370, 108343393, 108343470, 108343916; beta-glucosidase: 108333040, 108333268, 108341163, 108343272, 108346114, 108346800, 108346809.
* Apigenin <=> Luteolin. Apigenin + [Reduced NADPH---hemoprotein reductase] + Oxygen <=> Luteolin + [Oxidized NADPH---hemoprotein reductase] + H2O (R06537, EC 1.14.14.82). Catalysed by flavonoid 3'-monooxygenase: 108329986, 108336235.
* Apigenin <=> Naringenin. Naringenin + [Reduced NADPH---hemoprotein reductase] + Oxygen <=> Apigenin + [Oxidized NADPH---hemoprotein reductase] + 2 H2O (R12278, EC 1.14.19.76). Catalysed by flavone synthase II: 108323455.
* Tyramine <=> 4-Hydroxyphenylacetaldehyde. Tyramine + H2O + Oxygen <=> 4-Hydroxyphenylacetaldehyde + Ammonia + Hydrogen peroxide (R02382, EC 1.4.3.21). Catalysed by primary-amine oxidase: 108324768, 108325121, 108325192, 108325802, 108329421, 108331906, 108334203, 108334725, 108343133.
* Very-long-chain acyl-CoA <=> Very-long-chain trans-2,3-dehydroacyl-CoA. Very-long-chain acyl-CoA + NADP+ <=> Very-long-chain trans-2,3-dehydroacyl-CoA + NADPH + H+ (R10828, EC 1.3.1.93). Catalysed by very-long-chain enoyl-CoA reductase: 108337072.
* 1,3-Diaminopropane <=> 3-Aminopropanal. 1,3-Diaminopropane + Oxygen + H2O <=> 3-Aminopropanal + Ammonia + Hydrogen peroxide (R03139, EC 1.4.3.21). Catalysed by primary-amine oxidase: 108324768, 108325121, 108325192, 108325802, 108329421, 108331906, 108334203, 108334725, 108343133.
* (S)-4-Hydroxymandelonitrile <=> Dhurrin. Dhurrin + H2O <=> (S)-4-Hydroxymandelonitrile + beta-D-Glucose (R10035, EC 3.2.1.21). Catalysed by beta-glucosidase: 108318797, 108320744, 108323619, 108323720, 108323729, 108326347, 108326889, 108333033, 108333159, 108333173, 108333875, 108334412, 108336233, 108339449, 108339454, 108339509, 108339510, 108339511, 108339532, 108339538, 108340405, 108340406, 108340789, 108342283; beta-glucosidase: 108326458, 108328189, 108336370, 108343393, 108343470, 108343916; beta-glucosidase: 108333040, 108333268, 108341163, 108343272, 108346114, 108346800, 108346809.
* Sphinganine <=> Sphinganine 1-phosphate. ATP + Sphinganine <=> ADP + Sphinganine 1-phosphate (R02976, EC 2.7.1.91). Catalysed by sphingosine kinase: 108334448, 108341077.
* Sphinganine 1-phosphate <=> Ethanolamine phosphate. Sphinganine 1-phosphate <=> Ethanolamine phosphate + Hexadecanal (R02464, EC 4.1.2.27). Catalysed by sphinganine-1-phosphate aldolase: 108329499.
* Sphinganine <=> Dihydroceramide. Dihydroceramide + H2O <=> Fatty acid + Sphinganine (R06518, EC 3.5.1.23). Catalysed by dihydroceramidase: 108325704, 108327685; neutral ceramidase: 108319978, 108338338, 108341029.
* Dihydroceramide <=> Phytoceramide. Dihydroceramide + 2 Ferrocytochrome b5 + Oxygen + 2 H+ <=> Phytoceramide + 2 Ferricytochrome b5 + H2O (R06526, EC 1.14.18.5). Catalysed by sphinganine C4-monooxygenase: 108326593, 108334608.
* Sphinganine <=> Phytosphingosine. Sphinganine + 2 Ferrocytochrome b5 + Oxygen + 2 H+ <=> Phytosphingosine + 2 Ferricytochrome b5 + H2O (R06525, EC 1.14.18.5). Catalysed by sphinganine C4-monooxygenase: 108326593, 108334608.
* Phytosphingosine <=> Phytoceramide. Phytoceramide + H2O <=> Fatty acid + Phytosphingosine (R06528, EC 3.5.1.23). Catalysed by neutral ceramidase: 108319978, 108338338, 108341029.
* N-Acylsphingosine <=> Ceramide 1-phosphate. ATP + N-Acylsphingosine <=> ADP + Ceramide 1-phosphate (R01495, EC 2.7.1.138). Catalysed by ceramide kinase: 108347829.
* N-Acylsphingosine <=> Sphingosine. Acyl-CoA + Sphingosine <=> CoA + N-Acylsphingosine (R01496, EC 2.3.1.291, 2.3.1.297). Catalysed by very-long-chain ceramide synthase: 108338089; ceramide synthase: 108343571.
* N-Acylsphingosine <=> Glucosylceramide. Glucosylceramide + H2O <=> D-Glucose + N-Acylsphingosine (R01498, EC 3.2.1.45). Catalysed by non-lysosomal glucosylceramidase: 108330316, 108342784.
* S-(Hydroxymethyl)glutathione <=> S-Formylglutathione. S-(Hydroxymethyl)glutathione + NAD+ <=> S-Formylglutathione + NADH + H+ (R06983, EC 1.1.1.284). Catalysed by S-(hydroxymethyl)glutathione dehydrogenase / alcohol dehydrogenase: 108319979, 108323015, 108324969, 108338270, 108339775.
* S-Formylglutathione <=> Formate. S-Formylglutathione + H2O <=> Formate + Glutathione (R00527, EC 3.1.2.12). Catalysed by S-formylglutathione hydrolase: 108326534.
* (GlcNAc)2 (Man)5 (Asn)1 <=> (GlcNAc)3 (Man)5 (Asn)1. UDP-N-acetyl-D-glucosamine + G00012 <=> UDP + G00013 (R05983, EC 2.4.1.101). Catalysed by alpha-1,3-mannosyl-glycoprotein beta-1,2-N-acetylglucosaminyltransferase: 108331575.
* D-Galacturonate <=> 1-Phospho-alpha-D-galacturonate. ATP + D-Galacturonate <=> ADP + 1-Phospho-alpha-D-galacturonate (R01980, EC 2.7.1.44). Catalysed by galacturonokinase: 108322944.
* Molybdoenzyme molybdenum cofactor <=> Thio-molybdenum cofactor. Molybdoenzyme molybdenum cofactor + L-Cysteine + Reduced acceptor + H+ <=> Thio-molybdenum cofactor + L-Alanine + H2O + Acceptor (R11583, EC 2.8.1.9). Catalysed by molybdenum cofactor sulfurtransferase: 108340378.
* Dopamine <=> 3,4-Dihydroxyphenylacetaldehyde. Dopamine + H2O + Oxygen <=> 3,4-Dihydroxyphenylacetaldehyde + Ammonia + Hydrogen peroxide (R04300, EC 1.4.3.21). Catalysed by primary-amine oxidase: 108324768, 108325121, 108325192, 108325802, 108329421, 108331906, 108334203, 108334725, 108343133.
* gamma-L-Glutamyl-L-cysteine <=> 5-Oxoproline + L-Cysteine (R02743, EC 4.3.2.9). Catalysed by gamma-glutamylcyclotransferase, plant: 108330026, 108337478.
* 5-Oxoproline <=> L-Glutamate. ATP + 5-Oxoproline + 2 H2O <=> ADP + Orthophosphate + L-Glutamate (R00251, EC 3.5.2.9). Catalysed by 5-oxoprolinase (ATP-hydrolysing): 108322212.
* Propanoate <=> Propanoyl-CoA. ATP + Propanoate + CoA <=> AMP + Diphosphate + Propanoyl-CoA (R00925, EC 6.2.1.1). Catalysed by acetyl-CoA synthetase: 108329367.
* D-Tagatose 6-phosphate <=> D-Tagatose 1,6-bisphosphate. D-Tagatose 6-phosphate + ATP <=> D-Tagatose 1,6-bisphosphate + ADP (R03236, EC 2.7.1.11). Catalysed by 6-phosphofructokinase 1: 108328697, 108331776, 108333453, 108338685, 108338982, 108343555, 108345953, 108347733.
* D-Tagatose 6-phosphate <=> D-Tagatose 1,6-bisphosphate. CTP + D-Tagatose 6-phosphate <=> CDP + D-Tagatose 1,6-bisphosphate (R03237, EC 2.7.1.11). Catalysed by 6-phosphofructokinase 1: 108328697, 108331776, 108333453, 108338685, 108338982, 108343555, 108345953, 108347733.
* D-Tagatose 6-phosphate <=> D-Tagatose 1,6-bisphosphate. UTP + D-Tagatose 6-phosphate <=> UDP + D-Tagatose 1,6-bisphosphate (R03238, EC 2.7.1.11). Catalysed by 6-phosphofructokinase 1: 108328697, 108331776, 108333453, 108338685, 108338982, 108343555, 108345953, 108347733.
* D-Tagatose 6-phosphate <=> D-Tagatose 1,6-bisphosphate. ITP + D-Tagatose 6-phosphate <=> IDP + D-Tagatose 1,6-bisphosphate (R03239, EC 2.7.1.11). Catalysed by 6-phosphofructokinase 1: 108328697, 108331776, 108333453, 108338685, 108338982, 108343555, 108345953, 108347733.
* D-myo-Inositol 1,4,5-trisphosphate <=> 1D-myo-Inositol 1,4-bisphosphate. D-myo-Inositol 1,4,5-trisphosphate + H2O <=> 1D-myo-Inositol 1,4-bisphosphate + Orthophosphate (R03394, EC 3.1.3.56). Catalysed by type I inositol polyphosphate 5-phosphatase IP5P1/2: 108323845, 108336054.
* 1D-myo-Inositol 1,4-bisphosphate <=> myo-Inositol 4-phosphate. 1D-myo-Inositol 1,4-bisphosphate + H2O <=> myo-Inositol 4-phosphate + Orthophosphate (R03393, EC 3.1.3.57). Catalysed by 3'(2'), 5'-bisphosphate nucleotidase / inositol polyphosphate 1-phosphatase: 108347870.
* myo-Inositol 4-phosphate <=> myo-Inositol. myo-Inositol 4-phosphate + H2O <=> myo-Inositol + Orthophosphate (R01186, EC 3.1.3.25). Catalysed by myo-inositol-1(or 4)-monophosphatase: 108331761; inositol-phosphate phosphatase / L-galactose 1-phosphate phosphatase: 108332122, 108341122; inositol-phosphate phosphatase / L-galactose 1-phosphate phosphatase / histidinol-phosphatase: 108330818.
* D-myo-Inositol 1,4,5-trisphosphate <=> 1D-myo-Inositol 1,3,4,5-tetrakisphosphate. 1D-myo-Inositol 1,3,4,5-tetrakisphosphate + H2O <=> D-myo-Inositol 1,4,5-trisphosphate + Orthophosphate (R03434, EC 3.1.3.62). Catalysed by multiple inositol-polyphosphate phosphatase / 2,3-bisphosphoglycerate 3-phosphatase: 108343523.
* 1D-myo-Inositol 1,3,4,5-tetrakisphosphate <=> 1D-myo-Inositol 1,3,4-trisphosphate. ATP + 1D-myo-Inositol 1,3,4-trisphosphate <=> ADP + 1D-myo-Inositol 1,3,4,5-tetrakisphosphate (R03428, EC 2.7.1.159). Catalysed by inositol-1,3,4-trisphosphate 5/6-kinase / inositol-tetrakisphosphate 1-kinase: 108324293, 108331691, 108331730, 108335333, 108344323; inositol-1,3,4-trisphosphate 5/6-kinase: 108327717.
* D-myo-Inositol 1,4,5-trisphosphate <=> 1D-myo-Inositol 1,4,5,6-tetrakisphosphate. ATP + D-myo-Inositol 1,4,5-trisphosphate <=> ADP + 1D-myo-Inositol 1,4,5,6-tetrakisphosphate (R05800, EC 2.7.1.151). Catalysed by inositol-polyphosphate multikinase: 108320741.
* 1D-myo-Inositol 1,4,5,6-tetrakisphosphate <=> 1D-myo-Inositol 1,3,4,5,6-pentakisphosphate. ATP + 1D-myo-Inositol 1,4,5,6-tetrakisphosphate <=> ADP + 1D-myo-Inositol 1,3,4,5,6-pentakisphosphate (R05801, EC 2.7.1.151). Catalysed by inositol-polyphosphate multikinase: 108320741.
* 1D-myo-Inositol 3-phosphate <=> myo-Inositol. ATP + myo-Inositol <=> ADP + 1D-myo-Inositol 3-phosphate (R07279, EC 2.7.1.64). Catalysed by 1D-myo-inositol 3-kinase: 108338595, 128195959.
* Agmatine <=> N-Carbamoylputrescine. Agmatine + H2O <=> N-Carbamoylputrescine + Ammonia (R01416, EC 3.5.3.12). Catalysed by agmatine deiminase: 108319654.
* N-Carbamoylputrescine <=> Putrescine. N-Carbamoylputrescine + H2O <=> Putrescine + CO2 + Ammonia (R01152, EC 3.5.1.53). Catalysed by N-carbamoylputrescine amidase: 108333084.
* 4-Aminobutyraldehyde <=> 4-Aminobutanoate. 4-Aminobutyraldehyde + NADP+ + H2O <=> 4-Aminobutanoate + NADPH + H+ (R01986, EC 1.2.1.3). Catalysed by aldehyde dehydrogenase (NAD+): 108319579, 108321467, 108323694, 108323921, 108332188, 108334187, 108335268, 108338579, 108342198, 108346120; aldehyde dehydrogenase family 7 member A1: 108331606.
* 4-Aminobutyraldehyde <=> 4-Aminobutanoate. 4-Aminobutyraldehyde + NAD+ + H2O <=> 4-Aminobutanoate + NADH + H+ (R02549, EC 1.2.1.3). Catalysed by aldehyde dehydrogenase (NAD+): 108319579, 108321467, 108323694, 108323921, 108332188, 108334187, 108335268, 108338579, 108342198, 108346120; aldehyde dehydrogenase family 7 member A1: 108331606.
* N-Methylputrescine <=> 1-Methylpyrrolinium. N-Methylputrescine + Oxygen + H+ <=> 1-Methylpyrrolinium + Hydrogen peroxide + Ammonia (R04027, EC 1.4.3.21). Catalysed by primary-amine oxidase: 108324768, 108325121, 108325192, 108325802, 108329421, 108331906, 108334203, 108334725, 108343133.
* Spermidine <=> 1,3-Diaminopropane + 4-Aminobutyraldehyde. Spermidine + Oxygen + H2O <=> 1,3-Diaminopropane + 4-Aminobutyraldehyde + Hydrogen peroxide (R01914, EC 1.5.3.14). Catalysed by polyamine oxidase: 108332541, 108338795.
* Spermidine <=> Putrescine. Spermidine + Oxygen + H2O <=> Putrescine + 3-Aminopropanal + Hydrogen peroxide (R09077, EC 1.5.3.17). Catalysed by polyamine oxidase: 108337267, 108338488, 108343091, 108343161.
* 3,4-Dihydroxymandelaldehyde <=> 3,4-Dihydroxyphenylethyleneglycol. 3,4-Dihydroxyphenylethyleneglycol + NAD+ <=> 3,4-Dihydroxymandelaldehyde + NADH + H+ (R04880, EC 1.1.1.1). Catalysed by alcohol dehydrogenase: 108327711, 108346073, 108347179; S-(hydroxymethyl)glutathione dehydrogenase / alcohol dehydrogenase: 108319979, 108323015, 108324969, 108338270, 108339775; alcohol dehydrogenase class-P: 108331990, 108338286, 108338292.
* L-Glutamate 5-semialdehyde <=> L-Glutamate. L-Glutamate 5-semialdehyde + NAD+ + H2O <=> L-Glutamate + NADH + H+ (R00245, EC 1.2.1.88). Catalysed by 1-pyrroline-5-carboxylate dehydrogenase: 108323767.
* 3'-Phosphoadenylyl sulfate <=> Adenylyl sulfate. 3'-Phosphoadenylyl sulfate + H2O <=> Adenylyl sulfate + Orthophosphate (R00508, EC 3.1.3.7). Catalysed by 3'(2'), 5'-bisphosphate nucleotidase: 108334998, 108340581, 108341022, 108341228; 3'(2'), 5'-bisphosphate nucleotidase / inositol polyphosphate 1-phosphatase: 108347870.
* alpha-D-Galactose 1-phosphate <=> UDP-alpha-D-galactose. UTP + alpha-D-Galactose 1-phosphate <=> Diphosphate + UDP-alpha-D-galactose (R00502, EC 2.7.7.64). Catalysed by UDP-sugar pyrophosphorylase: 108332148.
* UDP-L-arabinose <=> UDP-L-arabinofuranose (R09009, EC 5.4.99.30). Catalysed by reversibly glycosylated polypeptide / UDP-arabinopyranose mutase: 108327745, 108330990, 108335952, 108344671.
* Arabinan <=> L-Arabinose. Arabinan + H2O <=> Arabinan + L-Arabinose (R01762, EC 3.2.1.55). Catalysed by alpha-L-arabinofuranosidase: 108318672, 108327533, 108327534, 108328404, 108329307, 108329783, 128195343.
* UDP-D-galacturonate <=> Pectin. n UDP-D-galacturonate <=> n UDP + Pectin (R05191, EC 2.4.1.43). Catalysed by alpha-1,4-galacturonosyltransferase: 108325185, 108326496, 108327261, 108329371, 108329382, 108331671, 108331916, 108334442, 108337172, 108338313, 108339972, 108343315, 108346028, 108347362, 108347978.
* Lactose <=> alpha-D-Glucose + D-Galactose. Lactose + H2O <=> alpha-D-Glucose + D-Galactose (R01678, EC 3.2.1.23). Catalysed by beta-galactosidase: 108340478; beta-galactosidase: 108334217.
* UDP-alpha-D-galactose <=> alpha-D-Galactosyl-(1->3)-1D-myo-inositol. UDP-alpha-D-galactose + myo-Inositol <=> UDP + alpha-D-Galactosyl-(1->3)-1D-myo-inositol (R01192, EC 2.4.1.123). Catalysed by inositol 3-alpha-galactosyltransferase: 108325214, 108327977, 108328082.
* alpha-D-Galactosyl-(1->3)-1D-myo-inositol <=> Raffinose. alpha-D-Galactosyl-(1->3)-1D-myo-inositol + Sucrose <=> myo-Inositol + Raffinose (R02411, EC 2.4.1.82). Catalysed by raffinose synthase: 108323682, 108325403, 108329570, 108330044, 108338383, 108344776.
* Raffinose <=> Sucrose. Raffinose + H2O <=> D-Galactose + Sucrose (R01103, EC 3.2.1.22). Catalysed by alpha-galactosidase: 108321332, 108328830, 108332018, 108344724, 108347241.
* Raffinose <=> Melibiose. Raffinose + H2O <=> Melibiose + D-Fructose (R02410, EC 3.2.1.26). Catalysed by beta-fructofuranosidase: 108319819, 108322525, 108323317, 108323325, 108328364, 108333067, 108334657, 108337328, 108339814, 108347819.
* Melibiose <=> D-Glucose. Melibiose + H2O <=> D-Galactose + D-Glucose (R01101, EC 3.2.1.22). Catalysed by alpha-galactosidase: 108321332, 108328830, 108332018, 108344724, 108347241.
* Raffinose <=> Stachyose. alpha-D-Galactosyl-(1->3)-1D-myo-inositol + Raffinose <=> myo-Inositol + Stachyose (R03418, EC 2.4.1.67). Catalysed by stachyose synthetase: 108329612.
* Stachyose <=> D-Gal alpha 1->6D-Gal alpha 1->6D-Glucose. Stachyose + H2O <=> D-Gal alpha 1->6D-Gal alpha 1->6D-Glucose + D-Fructose (R03635, EC 3.2.1.26). Catalysed by beta-fructofuranosidase: 108319819, 108322525, 108323317, 108323325, 108328364, 108333067, 108334657, 108337328, 108339814, 108347819.
* D-Gal alpha 1->6D-Gal alpha 1->6D-Glucose <=> D-Galactose. D-Gal alpha 1->6D-Gal alpha 1->6D-Glucose + H2O <=> D-Galactose + Melibiose (R05549, EC 3.2.1.22). Catalysed by alpha-galactosidase: 108321332, 108328830, 108332018, 108344724, 108347241.
* Raffinose <=> Stachyose. Stachyose + H2O <=> Raffinose + D-Galactose (R03634, EC 3.2.1.22). Catalysed by alpha-galactosidase: 108321332, 108328830, 108332018, 108344724, 108347241.
* 1-Alkyl-2-acylglycerol <=> 1-Alkyl-2-acylglycerophosphoethanolamine. CDP-ethanolamine + 1-Alkyl-2-acylglycerol <=> CMP + 1-Alkyl-2-acylglycerophosphoethanolamine (R06364, EC 2.7.8.1). Catalysed by ethanolaminephosphotransferase: 108335112, 108340791.
* sn-Glycerol 3-phosphate <=> Glycerol. sn-Glycerol 3-phosphate + H2O <=> Glycerol + Orthophosphate (R00841, EC 3.1.3.21). Catalysed by (DL)-glycerol-3-phosphatase: 108322112, 108322137.
* sn-Glycerol 3-phosphate <=> Glycerone phosphate. sn-Glycerol 3-phosphate + NAD+ <=> Glycerone phosphate + NADH + H+ (R00842, EC 1.1.1.8). Catalysed by glycerol-3-phosphate dehydrogenase (NAD+): 108324152, 108328193, 108330088, 108334322, 108337468, 108344824.
* sn-Glycerol 3-phosphate <=> Glycerol. ATP + Glycerol <=> ADP + sn-Glycerol 3-phosphate (R00847, EC 2.7.1.30). Catalysed by glycerol kinase: 108320408.
* sn-Glycerol 3-phosphate <=> Glycerone phosphate. sn-Glycerol 3-phosphate + FAD <=> Glycerone phosphate + FADH2 (R00848, EC 1.1.5.3). Catalysed by glycerol-3-phosphate dehydrogenase: 108325114, 108326372.
* 2-Acetyl-1-alkyl-sn-glycero-3-phosphocholine <=> 1-Organyl-2-lyso-sn-glycero-3-phosphocholine. Acetyl-CoA + 1-Organyl-2-lyso-sn-glycero-3-phosphocholine <=> CoA + 2-Acetyl-1-alkyl-sn-glycero-3-phosphocholine (R03437, EC 2.3.1.67). Catalysed by lysophosphatidylcholine acyltransferase / lyso-PAF acetyltransferase: 108323350, 108343340, 108347555; lysophospholipid acyltransferase: 108321075.
* 1-Organyl-2-lyso-sn-glycero-3-phosphocholine <=> 1-Radyl-2-acyl-sn-glycero-3-phosphocholine. Acyl-CoA + 1-Organyl-2-lyso-sn-glycero-3-phosphocholine <=> CoA + 1-Radyl-2-acyl-sn-glycero-3-phosphocholine (R03438, EC 2.3.1.23). Catalysed by lysophosphatidylcholine acyltransferase / lyso-PAF acetyltransferase: 108323350, 108343340, 108347555.
* 1-Organyl-2-lyso-sn-glycero-3-phosphocholine <=> 1-Radyl-2-acyl-sn-glycero-3-phosphocholine. 1-Radyl-2-acyl-sn-glycero-3-phosphocholine + H2O <=> 1-Organyl-2-lyso-sn-glycero-3-phosphocholine + Carboxylate (R07387, EC 3.1.1.4). Catalysed by secretory phospholipase A2: 108344720; TAG lipase / steryl ester hydrolase / phospholipase A2 / LPA acyltransferase: 108323295, 108326398.
* 1,2-Diacyl-sn-glycerol <=> Phosphatidate. ATP + 1,2-Diacyl-sn-glycerol <=> ADP + Phosphatidate (R02240, EC 2.7.1.107). Catalysed by diacylglycerol kinase (ATP): 108319890, 108321572, 108331045, 108334409, 108338799, 108340482, 108346465.
* 1,2-Diacyl-3-beta-D-galactosyl-sn-glycerol <=> 1,2-Diacyl-sn-glycerol. UDP-alpha-D-galactose + 1,2-Diacyl-sn-glycerol <=> UDP + 1,2-Diacyl-3-beta-D-galactosyl-sn-glycerol (R02691, EC 2.4.1.46). Catalysed by 1,2-diacylglycerol 3-beta-galactosyltransferase: 108323869, 108338531.
* 1,2-Diacyl-sn-glycerol <=> Triacylglycerol. Phospholipid + 1,2-Diacyl-sn-glycerol <=> Lysophospholipid + Triacylglycerol (R05333, EC 2.3.1.158). Catalysed by phospholipid:diacylglycerol acyltransferase: 108319333, 108338425.

This pathway is Metabolic pathways - Vigna angularis (adzuki bean).
KEGG pathway var01100
